Pichia stipitis (ModelSEED/ModelSEEDDatabase): Fatty acid biosynthesis
Organism: Scheffersomyces stipitis
83 reactions.

1. (3R)-3-Hydroxybutanoyl-[acyl-carrier protein]:NADP+ oxidoreductase
   NADP+ + (3R)-3-Hydroxybutanoyl-[acyl-carrier protein] <-> H+ + NADPH + Acetoacetyl-[acp]  (c)

2. (3R)-3-Hydroxyoctanoyl-[acyl-carrier-protein]:NADP+ oxidoreductase
   NADP+ + (3R)-3-Hydroxyoctanoyl-[acyl-carrier protein] <-> H+ + NADPH + 3-Oxooctanoyl-[acp]  (c)

3. (3R)-3-Hydroxydecanoyl-[acyl-carrier-protein]:NADP+ oxidoreductase
   NADP+ + (3R)-3-Hydroxydecanoyl-[acyl-carrier protein] <-> NADPH + 3-Oxodecanoyl-[acp]  (c)

4. (3R)-3-Hydroxydodecanoyl-[acyl-carrier-protein]:NADP+ oxidoreductase
   NADP+ + (R)-3-Hydroxydodecanoyl-[acp] <-> H+ + NADPH + 3-Oxododecanoyl-[acp]  (c)

5. (3R)-3-Hydroxytetradecanoyl-[acyl-carrier-protein]:NADP+
   NADP+ + (3R)-3-Hydroxytetradecanoyl-[acyl-carrier protein] <-> H+ + NADPH + 3-Oxotetradecanoyl-[acp]  (c)

6. (3R)-3-Hydroxypalmitoyl-[acyl-carrier-protein]:NADP+ oxidoreductase
   NADP+ + (3R)-3-Hydroxypalmitoyl-[acyl-carrier protein] <-> H+ + NADPH + 3-Oxohexadecanoyl-[acp]  (c)

7. (3R)-3-Hydroxybutanoyl-[acyl-carrier protein]:NADP+ oxidoreductase
   NADP+ + (3R)-3-Hydroxybutanoyl-[acyl-carrier protein] <-> H+ + NADPH + Acetoacetyl-[acp]  (m)

8. (3R)-3-Hydroxydecanoyl-[acyl-carrier-protein]:NADP+ oxidoreductase
   NADP+ + (3R)-3-Hydroxydecanoyl-[acyl-carrier protein] <-> NADPH + 3-Oxodecanoyl-[acp]  (m)

9. (3R)-3-Hydroxyoctanoyl-[acyl-carrier-protein]:NADP+ oxidoreductase
   NADP+ + (3R)-3-Hydroxyoctanoyl-[acyl-carrier protein] <-> H+ + NADPH + 3-Oxooctanoyl-[acp]  (m)

10. (3R)-3-Hydroxypalmitoyl-[acyl-carrier-protein]:NADP+ oxidoreductase
   NADP+ + (3R)-3-Hydroxypalmitoyl-[acyl-carrier protein] <-> H+ + NADPH + 3-Oxohexadecanoyl-[acp]  (m)

11. (3R)-3-Hydroxytetradecanoyl-[acyl-carrier-protein]:NADP+
   NADP+ + (3R)-3-Hydroxytetradecanoyl-[acyl-carrier protein] <-> H+ + NADPH + 3-Oxotetradecanoyl-[acp]  (m)

12. (3R)-3-Hydroxyhexanoyl-[acyl-carrier-protein]:NADP+ oxidoreductase
   NADP+ + (R)-3-Hydroxyhexanoyl-[acp] <-> H+ + NADPH + 3-Oxohexanoyl-[acp]  (m)

13. (3R)-3-Hydroxydodecanoyl-[acyl-carrier-protein]:NADP+ oxidoreductase
   NADP+ + (R)-3-Hydroxydodecanoyl-[acp] <-> H+ + NADPH + 3-Oxododecanoyl-[acp]  (m)

14. (3R)-3-Hydroxyhexanoyl-[acyl-carrier-protein]:NADP+ oxidoreductase
   NADP+ + (R)-3-Hydroxyhexanoyl-[acp] <-> H+ + NADPH + 3-Oxohexanoyl-[acp]  (c)

15. Hexanoyl-[acyl-carrier protein]:malonyl-CoA
   NADP+ + Hexanoyl-[acp] <-> H+ + NADPH + trans-Hex-2-enoyl-[acp]  (c)

16. Octanoyl-[acyl-carrier protein]:malonyl-CoA
   NADP+ + Octanoyl-[acp] <-> H+ + NADPH + trans-Oct-2-enoyl-[acp]  (c)

17. Decanoyl-[acyl-carrier protein]:malonyl-CoA
   NADP+ + Decanoyl-[acp] <-> H+ + NADPH + trans-Dec-2-enoyl-[acp]  (c)

18. Dodecanoyl-[acyl-carrier protein]:malonyl-CoA
   NADP+ + Dodecanoyl-[acyl-carrier protein] <-> H+ + NADPH + trans-Dodec-2-enoyl-[acp]  (c)

19. Tetradecanoyl-[acyl-carrier protein]:malonyl-CoA
   NADP+ + Tetradecanoyl-[acp] <-> H+ + NADPH + trans-Tetradec-2-enoyl-[acp]  (c)

20. Hexadecanoyl-[acyl-carrier protein]:malonyl-CoA
   NADP+ + Hexadecanoyl-[acp] <-> H+ + NADPH + trans-Hexadec-2-enoyl-[acp]  (c)

21. Butyryl-[acyl-carrier protein]:malonyl-CoA
   NADP+ + Butyryl-[acp] <-> H+ + NADPH + But-2-enoyl-[acyl-carrier protein]  (m)

22. Dodecanoyl-[acyl-carrier protein]:malonyl-CoA
   NADP+ + Dodecanoyl-[acyl-carrier protein] <-> H+ + NADPH + trans-Dodec-2-enoyl-[acp]  (m)

23. Hexanoyl-[acyl-carrier protein]:malonyl-CoA
   NADP+ + Hexanoyl-[acp] <-> H+ + NADPH + trans-Hex-2-enoyl-[acp]  (m)

24. Octanoyl-[acyl-carrier protein]:malonyl-CoA
   NADP+ + Octanoyl-[acp] <-> H+ + NADPH + trans-Oct-2-enoyl-[acp]  (m)

25. Decanoyl-[acyl-carrier protein]:malonyl-CoA
   NADP+ + Decanoyl-[acp] <-> H+ + NADPH + trans-Dec-2-enoyl-[acp]  (m)

26. Tetradecanoyl-[acyl-carrier protein]:malonyl-CoA
   NADP+ + Tetradecanoyl-[acp] <-> H+ + NADPH + trans-Tetradec-2-enoyl-[acp]  (m)

27. Hexadecanoyl-[acyl-carrier protein]:malonyl-CoA
   NADP+ + Hexadecanoyl-[acp] <-> H+ + NADPH + trans-Hexadec-2-enoyl-[acp]  (m)

28. Butyryl-[acyl-carrier protein]:malonyl-CoA
   NADP+ + Butyryl-[acp] <-> H+ + NADPH + But-2-enoyl-[acyl-carrier protein]  (c)

29. Dodecanoyl-[acyl-carrier-protein] hydrolase
   H2O + Dodecanoyl-[acyl-carrier protein] -> Acyl-carrier protein + Dodecanoic acid  (c)

30. acetyl-CoA:[acyl-carrier-protein] S-acetyltransferase
   Acetyl-CoA + Acyl-carrier protein -> CoA + Acetyl-[acyl-carrier protein]  (c)

31. Acyl-[acyl-carrier-protein]:malonyl-[acyl-carrier-protein]
   Acetyl-[acyl-carrier protein] + Malonyl-[acyl-carrier protein] -> CO2 + Acyl-carrier protein + Acetoacetyl-[acp]  (c)

32. Malonyl-CoA:[acyl-carrier-protein] S-malonyltransferase
   Malonyl-CoA + Acyl-carrier protein <-> CoA + Malonyl-[acyl-carrier protein]  (c)

33. butyryl-[acyl-carrier protein]:malonyl-[acyl-carrier-protein]
   Malonyl-[acyl-carrier protein] + Butyryl-[acp] -> CO2 + Acyl-carrier protein + 3-Oxohexanoyl-[acp]  (c)

34. tetradecanoyl-[acyl-carrier-protein] hydrolase
   H2O + Tetradecanoyl-[acp] <-> Acyl-carrier protein + Tetradecanoic acid  (c)

35. hexanoyl-[acyl-carrier protein]:malonyl-[acyl-carrier-protein]
   Malonyl-[acyl-carrier protein] + Hexanoyl-[acp] -> CO2 + Acyl-carrier protein + 3-Oxooctanoyl-[acp]  (c)

36. Octanoyl-[acyl-carrier protein]:malonyl-[acyl-carrier-protein]
   Malonyl-[acyl-carrier protein] + Octanoyl-[acp] -> CO2 + Acyl-carrier protein + 3-Oxodecanoyl-[acp]  (c)

37. Decanoyl-[acyl-carrier protein]:malonyl-[acyl-carrier-protein]
   Malonyl-[acyl-carrier protein] + Decanoyl-[acp] -> CO2 + Acyl-carrier protein + 3-Oxododecanoyl-[acp]  (c)

38. dodecanoyl-[acyl-carrier-protein]:malonyl-[acyl-carrier-protein]
   Malonyl-[acyl-carrier protein] + Dodecanoyl-[acyl-carrier protein] -> CO2 + Acyl-carrier protein + 3-Oxotetradecanoyl-[acp]  (c)

39. Tetradecanoyl-[acyl-carrier protein]:malonyl-[acyl-carrier-protein]
   Malonyl-[acyl-carrier protein] + Tetradecanoyl-[acp] -> CO2 + Acyl-carrier protein + 3-Oxohexadecanoyl-[acp]  (c)

40. acyl-[acyl-carrier-protein]:malonyl-[acyl-carrier-protein]
   Malonyl-[acyl-carrier protein] + Hexadecanoyl-[acp] -> CO2 + Acyl-carrier protein + 3-Oxostearoyl-[acp]  (c)

41. 3-oxoacyl-[acyl-carrier-protein] reductase
   H+ + NADPH + 3-Oxostearoyl-[acp] <-> NADP+ + 3-Hydroxyoctadecanoyl-[acp]  (c)

42. Lyases
   3-Hydroxyoctadecanoyl-[acp] -> H2O + (2E)-Octadecenoyl-[acp]  (c)

43. Oxidoreductases
   H+ + NADPH + (2E)-Octadecenoyl-[acp] <-> NADP+ + Octadecanoyl-[acyl-carrier protein]  (c)

44. oleoyl-[acyl-carrier-protein] hydrolase
   H2O + Octadecanoyl-[acyl-carrier protein] -> Acyl-carrier protein + Octadecanoic acid  (c)

45. Palmitate:CoA ligase (AMP-forming)
   ATP + CoA + Octadecanoic acid -> Diphosphate + AMP + Octadecanoyl-CoA  (c)

46. Oleoyl-[acyl-carrier protein] hydrolase
   H2O + Hexadecanoyl-[acp] -> Hexadecanoic acid + Acyl-carrier protein  (c)

47. Palmitate:CoA ligase (AMP-forming)
   ATP + CoA + Hexadecanoic acid -> Diphosphate + AMP + Palmitoyl-CoA  (c)

48. Palmitoyl-acp hydrolase
   H2O + Palmitoyl-CoA -> CoA + Hexadecanoic acid  (c)

49. Oleoyl-[acyl-carrier protein] hydrolase
   H2O + Hexadecanoyl-[acp] -> Acyl-carrier protein + Hexadecanoic acid  (m)

50. acetyl-CoA:[acyl-carrier-protein] S-acetyltransferase
   Acetyl-CoA + Acyl-carrier protein -> CoA + Acetyl-[acyl-carrier protein]  (m)

51. Acyl-[acyl-carrier-protein]:malonyl-[acyl-carrier-protein]
   Malonyl-[acyl-carrier protein] + Acetyl-[acyl-carrier protein] -> CO2 + Acyl-carrier protein + Acetoacetyl-[acp]  (m)

52. Malonyl-CoA:[acyl-carrier-protein] S-malonyltransferase
   Malonyl-CoA + Acyl-carrier protein <-> CoA + Malonyl-[acyl-carrier protein]  (m)

53. dodecanoyl-[acyl-carrier-protein]:malonyl-[acyl-carrier-protein]
   Malonyl-[acyl-carrier protein] + Dodecanoyl-[acyl-carrier protein] -> CO2 + Acyl-carrier protein + 3-Oxotetradecanoyl-[acp]  (m)

54. butyryl-[acyl-carrier protein]:malonyl-[acyl-carrier-protein]
   Malonyl-[acyl-carrier protein] + Butyryl-[acp] -> CO2 + Acyl-carrier protein + 3-Oxohexanoyl-[acp]  (m)

55. hexanoyl-[acyl-carrier protein]:malonyl-[acyl-carrier-protein]
   Malonyl-[acyl-carrier protein] + Hexanoyl-[acp] -> CO2 + Acyl-carrier protein + 3-Oxooctanoyl-[acp]  (m)

56. Octanoyl-[acyl-carrier protein]:malonyl-[acyl-carrier-protein]
   Malonyl-[acyl-carrier protein] + Octanoyl-[acp] -> CO2 + Acyl-carrier protein + 3-Oxodecanoyl-[acp]  (m)

57. Decanoyl-[acyl-carrier protein]:malonyl-[acyl-carrier-protein]
   Malonyl-[acyl-carrier protein] + Decanoyl-[acp] -> CO2 + Acyl-carrier protein + 3-Oxododecanoyl-[acp]  (m)

58. Tetradecanoyl-[acyl-carrier protein]:malonyl-[acyl-carrier-protein]
   Malonyl-[acyl-carrier protein] + Tetradecanoyl-[acp] -> CO2 + Acyl-carrier protein + 3-Oxohexadecanoyl-[acp]  (m)

59. acyl-[acyl-carrier-protein]:malonyl-[acyl-carrier-protein]
   Malonyl-[acyl-carrier protein] + Hexadecanoyl-[acp] -> CO2 + Acyl-carrier protein + 3-Oxostearoyl-[acp]  (m)

60. 3-oxoacyl-[acyl-carrier-protein] reductase
   H+ + NADPH + 3-Oxostearoyl-[acp] <-> NADP+ + 3-Hydroxyoctadecanoyl-[acp]  (m)

61. Lyases
   3-Hydroxyoctadecanoyl-[acp] -> H2O + (2E)-Octadecenoyl-[acp]  (m)

62. Oxidoreductases
   H+ + NADPH + (2E)-Octadecenoyl-[acp] <-> NADP+ + Octadecanoyl-[acyl-carrier protein]  (m)

63. oleoyl-[acyl-carrier-protein] hydrolase
   H2O + Octadecanoyl-[acyl-carrier protein] -> Acyl-carrier protein + Octadecanoic acid  (m)

64. Dodecanoyl-[acyl-carrier-protein] hydrolase
   H2O + Dodecanoyl-[acyl-carrier protein] -> Acyl-carrier protein + Dodecanoic acid  (m)

65. Tetradecanoyl-[acyl-carrier-protein] hydrolase
   H2O + Tetradecanoyl-[acp] -> Acyl-carrier protein + Tetradecanoic acid  (m)

66. (3R)-3-Hydroxybutanoyl-[acyl-carrier-protein] hydro-lyase
   (3R)-3-Hydroxybutanoyl-[acyl-carrier protein] -> H2O + But-2-enoyl-[acyl-carrier protein]  (c)

67. (3R)-3-Hydroxybutanoyl-[acyl-carrier-protein] hydro-lyase
   (R)-3-Hydroxyhexanoyl-[acp] -> H2O + trans-Hex-2-enoyl-[acp]  (c)

68. (3R)-3-Hydroxybutanoyl-[acyl-carrier-protein] hydro-lyase
   (3R)-3-Hydroxyoctanoyl-[acyl-carrier protein] -> H2O + trans-Oct-2-enoyl-[acp]  (c)

69. (3R)-3-Hydroxybutanoyl-[acyl-carrier-protein] hydro-lyase
   (3R)-3-Hydroxydecanoyl-[acyl-carrier protein] -> H2O + trans-Dec-2-enoyl-[acp]  (c)

70. (3R)-3-Hydroxybutanoyl-[acyl-carrier-protein] hydro-lyase
   (R)-3-Hydroxydodecanoyl-[acp] -> H2O + trans-Dodec-2-enoyl-[acp]  (c)

71. (3R)-3-Hydroxypalmitoyl-[acyl-carrier-protein] hydro-lyase
   (3R)-3-Hydroxytetradecanoyl-[acyl-carrier protein] -> H2O + trans-Tetradec-2-enoyl-[acp]  (c)

72. (3R)-3-Hydroxypalmitoyl-[acyl-carrier-protein] hydro-lyase
   (3R)-3-Hydroxypalmitoyl-[acyl-carrier protein] -> H2O + trans-Hexadec-2-enoyl-[acp]  (c)

73. (3R)-3-Hydroxybutanoyl-[acyl-carrier-protein] hydro-lyase
   (3R)-3-Hydroxybutanoyl-[acyl-carrier protein] -> H2O + But-2-enoyl-[acyl-carrier protein]  (m)

74. (3R)-3-Hydroxybutanoyl-[acyl-carrier-protein] hydro-lyase
   (3R)-3-Hydroxybutanoyl-[acyl-carrier protein] -> H2O + But-2-enoyl-[acyl-carrier protein]  (m)

75. (3R)-3-Hydroxypalmitoyl-[acyl-carrier-protein] hydro-lyase
   (3R)-3-Hydroxytetradecanoyl-[acyl-carrier protein] -> H2O + trans-Tetradec-2-enoyl-[acp]  (m)

76. (3R)-3-Hydroxypalmitoyl-[acyl-carrier-protein] hydro-lyase
   (3R)-3-Hydroxytetradecanoyl-[acyl-carrier protein] -> H2O + trans-Tetradec-2-enoyl-[acp]  (m)

77. (3R)-3-Hydroxybutanoyl-[acyl-carrier-protein] hydro-lyase
   (3R)-3-Hydroxybutanoyl-[acyl-carrier protein] -> H2O + But-2-enoyl-[acyl-carrier protein]  (m)

78. (3R)-3-Hydroxybutanoyl-[acyl-carrier-protein] hydro-lyase
   (3R)-3-Hydroxybutanoyl-[acyl-carrier protein] -> H2O + But-2-enoyl-[acyl-carrier protein]  (m)

79. (3R)-3-Hydroxybutanoyl-[acyl-carrier-protein] hydro-lyase
   (R)-3-Hydroxyhexanoyl-[acp] -> H2O + trans-Hex-2-enoyl-[acp]  (m)

80. (3R)-3-Hydroxybutanoyl-[acyl-carrier-protein] hydro-lyase
   (3R)-3-Hydroxyoctanoyl-[acyl-carrier protein] -> H2O + trans-Oct-2-enoyl-[acp]  (m)

81. (3R)-3-Hydroxybutanoyl-[acyl-carrier-protein] hydro-lyase
   (3R)-3-Hydroxydecanoyl-[acyl-carrier protein] -> H2O + trans-Dec-2-enoyl-[acp]  (m)

82. (3R)-3-Hydroxybutanoyl-[acyl-carrier-protein] hydro-lyase
   (R)-3-Hydroxydodecanoyl-[acp] -> H2O + trans-Dodec-2-enoyl-[acp]  (m)

83. (3R)-3-Hydroxypalmitoyl-[acyl-carrier-protein] hydro-lyase
   (3R)-3-Hydroxypalmitoyl-[acyl-carrier protein] -> H2O + trans-Hexadec-2-enoyl-[acp]  (m)